Lysine biosynthesis in Chlamydia pneumoniae TW-183
Subsystem of 182082.4 (emmamglass/Bacterial_Pathogens_GENRE_Database), a genome-scale metabolic model of Chlamydia pneumoniae TW-183. It holds 8 reactions and 8 genes.
The model file names no subsystems; reactions are grouped by the subsystem or pathway that their identifiers have in BiGG, VMH, KEGG or MetaCyc, so a group may be only a fragment of its pathway.
Identifiers like sik:K710_1617 are KEGG genes, often of other species, which seem to stand in for this genome's matching genes.

- N-Succinyl-L-2,6-diaminopimelate + H2O ⇌ Succinate + LL-2,6-Diaminopimelate in the cytosol. N-Succinyl-LL-2,6-diaminoheptanedioate amidohydrolase (EC 3.5.1.18), encoded by sik:K710_1617.
- 2-Oxoglutarate + LL-2,6-Diaminopimelate → H2O + L-Glutamate + H+ + tetrahydrodipicolinate in the cytosol. Ll-Dap Aminotransferase (EC 2.6.1.83), encoded by cpt:CpB0515.
- tetrahydrodipicolinate + NAD ⇌ Dihydrodipicolinate + NADH + H+ in the cytosol. (S)-2,3,4,5-tetrahydropyridine-2,6-dicarboxylate:NAD(P)+ oxidoreductase (EC 1.3.1.26), encoded by cpt:CpB1088.
- NADP + tetrahydrodipicolinate ⇌ NADPH + H+ + Dihydrodipicolinate in the cytosol. (S)-2,3,4,5-tetrahydropyridine-2,6-dicarboxylate:NAD(P)+ oxidoreductase (EC 1.3.1.26), encoded by cpt:CpB1088.
- LL-2,6-Diaminopimelate ⇌ meso-2,6-Diaminopimelate in the cytosol. DAPE (EC 5.1.1.7), encoded by cpn:CPn0519.
- meso-2,6-Diaminopimelate + ATP + UDP-N-acetylmuramoyl-L-alanyl-D-glutamate → UDP-N-acetylmuramoyl-L-alanyl-D-gamma-glutamyl-meso-2-6-diaminopimelate + ADP + Phosphate + H+ in the cytosol. Udp-N-Acetylmuramoyl-L-Alanyl-D-Glutamate:(L)-Meso-2,6-Diaminoheptanedioate Gamma-Ligase (Adp-Forming) (EC 6.3.2.13), encoded by cpn:CPn0418.
- Ala-Ala + UDP-N-acetylmuramoyl-L-alanyl-D-gamma-glutamyl-meso-2-6-diaminopimelate + ATP ⇌ UDP-N-acetylmuramoyl-L-alanyl-D-glutamyl-6-carboxy-L-lysyl-D-alanyl- D-alanine + ADP + Phosphate + H+ in the cytosol. UDP-N-acetylmuramoyl-L-alanyl-D-glutamyl-meso-2,6-diaminopimeloyl-D-alanyl-D-alanine synthetase (EC 6.3.2.10, 6.3.2.15), encoded by cpn:CPn0899 or net:Neut_0908.
- H+ + meso-2,6-Diaminopimelate → CO2 + L-Lysine in the cytosol. DAP-decarboxylase (EC 4.1.1.20), encoded by caer:CSV91_01285.